Reactions with no subsystem in an organism or community that the file does not name
Subsystem of A_bin.23 (SizheQiu/OralMicroIX), a genome-scale metabolic model of an organism or community that the file does not name. It holds 8 reactions and 3 genes.

1. Arginine deiminase
   L-Arginine + H2O -> L-Citrulline + H+ + Ammonia  (cytosol)
   Genes: k141_249755_length_4327_cov_8_6868_1

2. L-asparaginase
   L-Asparagine + H2O -> L-Aspartate + H+ + Ammonia  (cytosol)

3. Biomass reaction
   0.000223 10-Formyltetrahydrofolate [cytosol] + 0.513689 L-Alanine [cytosol] + 0.000223 S-Adenosyl-L-methionine [cytosol] + 0.295792 L-Arginine [cytosol] + 0.241055 L-Asparagine [cytosol] + 0.241055 L-Aspartate [cytosol] + 54.1248 ATP [cytosol] + 0.005205 Calcium [cytosol] + 0.005205 Chloride [cytosol] + 0.000576 Coenzyme A [cytosol] + 0.0001 Co2+ [cytosol] + 0.133508 CTP [cytosol] + 0.000709 Copper [cytosol] + 0.09158 L-Cysteine [cytosol] + 0.026166 DATP [cytosol] + 0.027017 DCTP [cytosol] + 0.027017 DGTP [cytosol] + 0.026166 DTTP [cytosol] + 0.000223 Flavin adenine dinucleotide oxidized [cytosol] + 0.006715 Fe2+ [cytosol] + 0.007808 Iron (Fe3+) [cytosol] + 0.26316 L-Glutamine [cytosol] + 0.26316 L-Glutamate [cytosol] + 0.612638 Glycine [cytosol] + 0.215096 GTP [cytosol] + 48.6015 H2O [cytosol] + 0.094738 L-Histidine [cytosol] + 0.290529 L-Isoleucine [cytosol] + 0.195193 Potassium [cytosol] + 0.019456 KDO(2)-lipid IV(A) [periplasm] + 0.450531 L-Leucine [cytosol] + 0.343161 L-Lysine [cytosol] + 0.153686 L-Methionine [cytosol] + 0.008675 Magnesium [cytosol] + 0.000223 5,10-Methylenetetrahydrofolate [cytosol] + 0.000691 Manganese [cytosol] + 0.0001 Menaquinol 8 [cytosol] + 0.013894 Two disacharide linked murein units, pentapeptide crosslinked tetrapeptide (A2pm->D-ala) (middle of chain) [periplasm] + 0.001831 Nicotinamide adenine dinucleotide [cytosol] + 0.000447 Nicotinamide adenine dinucleotide phosphate [cytosol] + 0.017868 Phosphatidylethanolamine (dihexadecanoyl, n-C16:0) [cytosol] + 0.045946 Phosphatidylethanolamine (dihexadecanoyl, n-C16:0) [periplasm] + 0.054154 Phosphatidylethanolamine (dihexadec-9enoyl, n-C16:1) [cytosol] + 0.02106 Phosphatidylethanolamine (dihexadec-9enoyl, n-C16:1) [periplasm] + 0.185265 L-Phenylalanine [cytosol] + 0.000223 Protoheme [cytosol] + 0.221055 L-Proline [cytosol] + 0.000223 Pyridoxal 5'-phosphate [cytosol] + 0.000223 Riboflavin C17H20N4O6 [cytosol] + 0.215792 L-Serine [cytosol] + 0.000223 Siroheme [cytosol] + 0.004338 Sulfate [cytosol] + 0.000223 5,6,7,8-Tetrahydrofolate [cytosol] + 0.000223 Thiamine diphosphate [cytosol] + 0.253687 L-Threonine [cytosol] + 0.056843 L-Tryptophan [cytosol] + 0.137896 L-Tyrosine [cytosol] + 0.144104 UTP [cytosol] + 0.423162 L-Valine [cytosol] + 0.000341 Zinc [cytosol] -> 53.95 ADP [cytosol] + 53.95 H+ [cytosol] + 53.9457 Phosphate [cytosol] + 0.773903 Diphosphate [cytosol]

4. CTP synthase (NH3)
   ATP + Ammonia + UTP -> ADP + CTP + H+ + Phosphate  (cytosol)
   Genes: k141_1547054_length_1875_cov_5_3333_2

5. Glutamyl tRNA synthetase
   ATP + L-Glutamate + TRNA (Glu) -> AMP + L-Glutamyl-tRNA(Glu) + Diphosphate  (cytosol)
   Genes: k141_544969_length_3100_cov_5_9713_2

6. MTAM_1
   5-Formyltetrahydrofolate + H+ <-> H2O + 5,10-Methenyltetrahydrofolate  (cytosol)

7. Glutamine synthetase
   ATP + L-Glutamate + Ammonia -> ADP + L-Glutamine + Phosphate  (cytosol)

8. Hydroxymethylbilane synthase
   H2O + 4 Porphobilinogen -> 4 H+ + Hydroxymethylbilane + 4 Ammonia  (cytosol)